Pathway: Naphthalene degradation - Burkholderia cenocepacia DWS 37E-2
KEGG pathway bcew00626
Organism: Burkholderia cenocepacia DWS 37E-2 (Prokaryotes > Bacteria > Betaproteobacteria > Burkholderia)
Derived from the reference map by orthology, which does not show that the pathway is active here.
Only part of this genome's gene assignments is listed here.
Class: Metabolism > Xenobiotics biodegradation and metabolism

Reactions:
* 1-Hydroxymethylnaphthalene => 1-Naphthaldehyde. 1-Hydroxymethylnaphthalene + NAD+ <=> 1-Naphthaldehyde + NADH + H+ (R06917, EC 1.1.1.1). Catalysed by alcohol dehydrogenase: DM40_2371; S-(hydroxymethyl)glutathione dehydrogenase / alcohol dehydrogenase: DM40_5771; alcohol dehydrogenase, propanol-preferring: DM40_2371, DM40_4429, DM40_4462, DM40_5193.
* (2-Naphthyl)methanol => 2-Naphthaldehyde. (2-Naphthyl)methanol + NAD+ <=> 2-Naphthaldehyde + NADH + H+ (R06927, EC 1.1.1.1). Catalysed by alcohol dehydrogenase: DM40_2371; S-(hydroxymethyl)glutathione dehydrogenase / alcohol dehydrogenase: DM40_5771; alcohol dehydrogenase, propanol-preferring: DM40_2371, DM40_4429, DM40_4462, DM40_5193.
